Histidine metabolism in Eggerthella lenta
Subsystem of 84112.3 (emmamglass/PATHGENN), a genome-scale metabolic model of Eggerthella lenta. It holds 14 reactions and 16 genes.
The model file names no subsystems; reactions are grouped by the subsystem or pathway that their identifiers have in BiGG, VMH, KEGG or MetaCyc, so a group may be only a fragment of its pathway.
The model names genes by KEGG entries, such as ele:Elen_1838. These are probably homologs, not this organism's own genes.

reaction | equation | compartment | EC | gene rule | PMID
rxn32516_c: Imidazole acetaldehyde:NAD+ oxidoreductase | Imidazole acetaldehyde + H2O + NAD <=> 4-Imidazoleacetate + NADH + 2 H+ | cytosol | 1.2.1.3 | ele:Elen_1838 or ele:Elen_2479 | -
rxn19213_c: Phosphoribosyladenosine Triphosphate:Pyrophosphate Phosphoribosyltransferase | ATP + PRPP => PPi + H+ + Phosphoribosyl-ATP | cytosol | 2.4.2.17 | ele:Elen_1078 | -
rxn19898_c: Phosphoribosyl-Atp Pyrophosphatase | Phosphoribosyl-ATP + H2O => Phosphoribosyl-AMP + PPi + 2 H+ | cytosol | 3.6.1.31 | eyy:EGYY_07380 | -
rxn30697_c: 1-(5-phospho-D-ribosyl)-AMP 1,6-hydrolase | H2O + Phosphoribosyl-AMP <=> phosphoribosylformiminoaicar-phosphate | cytosol | 3.5.4.19 | ele:Elen_1085 | -
rxn20608_c: 1-(5-Phosphoribosyl)-5-[(5-Phosphoribosylamino)Methylideneamino]Imidazole-4-Carboxamide Ketol-Isomerase | phosphoribosylformiminoaicar-phosphate <=> phosphoribulosylformimino-AICAR-phosphate | cytosol | 5.3.1.16 | ele:Elen_1083 or gxl:H845_2477 | -
rxn19830_c: GLUTAMIDOTRANS-RXN | L-Glutamine + phosphoribulosylformimino-AICAR-phosphate => D-erythro-imidazol-glycerol-phosphate + L-Glutamate + H+ + AICAR | cytosol | 2.4.2.-, 4.1.3.-, 4.3.2.10 | ele:Elen_1082 or ele:Elen_1084 | -
rxn01641_c: 5-Formiminotetrahydrofolate:L-glutamate N-formiminotransferase | 5-Formiminotetrahydrofolate + L-Glutamate <=> N-Formimino-L-glutamate + Tetrahydrofolate | cytosol | 2.1.2.5 | ttr:Tter_0694 | -
rxn38148_c: 5-Amino-2-oxopentanoate:2-oxoglutarate aminotransferase | imidazole acetol-phosphate + L-Glutamate <=> 2-Oxoglutarate + L-histidinol-phosphate | cytosol | 2.6.1.9 | ele:Elen_1080 | -
rxn30698_c: HISTIDPHOS-RXN | L-histidinol-phosphate + H2O => L-Histidinol + Phosphate | cytosol | 3.1.3.15 | ele:Elen_1348 | -
rxn19896_c: Histidinol dehydrogenase | NAD + L-Histidinol <=> NADH + H+ + L-Histidinal | cytosol | 1.1.1.23 | ele:Elen_1079 | -
rxn19892_c: Histidinal dehydrogenase | L-Histidinal + H2O + NAD <=> NADH + 2 H+ + L-Histidine | cytosol | 1.1.1.23 | ele:Elen_1079 | -
rxn32347_c: L-Histidine Carboxy-Lyase (Histamine-Forming) | L-Histidine + H+ => Histamine + CO2 | cytosol | 4.1.1.22, 4.1.1.28 | ele:Elen_2499 | -
rxn30708_c: D-erythro-1-(Imidazol-4-yl)glycerol 3-phosphate hydro-lyase | D-erythro-imidazol-glycerol-phosphate => H2O + imidazole acetol-phosphate | cytosol | 4.2.1.19 | ele:Elen_1081 | -
rxn01642_c: 4-imidazolone-5-propanoate amidohydrolase | 4-Imidazolone-5-propanoate + H2O => N-Formimino-L-glutamate | cytosol | 3.5.2.7 | maad:AZF01_00540 | -

Genes: ele:Elen_1838, ele:Elen_2479, ele:Elen_1083, gxl:H845_2477, ttr:Tter_0694, ele:Elen_1348, ele:Elen_2499, ele:Elen_1080, ele:Elen_1079, ele:Elen_1082, ele:Elen_1084, eyy:EGYY_07380, ele:Elen_1078, ele:Elen_1085, maad:AZF01_00540, ele:Elen_1081